# Cardiolipin Biosynthesis CL(a-13:0/a-17:0/i-14:0/a-17:0) (SMP0044434, PW045338)

Organism: Homo sapiens
Category: Disease

## Reactions
1. NADH + Dihydroxyacetone phosphate + Hydrogen Ion => NAD + Glycerol 3-phosphate; enzyme: Glycerol-3-phosphate dehydrogenase [NAD(+)], cytoplasmic (GPD1)
2. Anteisotridecanoyl-CoA + Glycerol 3-phosphate => Coenzyme A + LPA(a-13:0/0:0); enzyme: Glycerol-3-phosphate acyltransferase 1, mitochondrial (GPAM)
3. Anteisoheptadecanoyl-CoA + LPA(a-13:0/0:0) => Coenzyme A + PA(a-13:0/a-17:0); enzyme: 1-acyl-sn-glycerol-3-phosphate acyltransferase epsilon (AGPAT5)
4. Cytidine triphosphate + PA(a-13:0/a-17:0) => CDP-DG(a-13:0/a-17:0) + Pyrophosphate; enzyme: Phosphatidate cytidylyltransferase 2 (CDS2); EC 2.7.7.41
5. CDP-DG(a-13:0/a-17:0) + Glycerol 3-phosphate => Cytidine monophosphate + PGP(a-13:0/a-17:0); enzyme: CDP-diacylglycerol--glycerol-3-phosphate 3-phosphatidyltransferase, mitochondrial (PGS1); EC 2.7.8.5
6. Water + PGP(a-13:0/a-17:0) => PG(a-13:0/a-17:0) + Phosphate; enzyme: Phosphatidylglycerophosphatase and protein-tyrosine phosphatase 1 (PTPMT1)
7. PG(a-13:0/a-17:0) + CDP-DG(i-14:0/a-17:0) => Cytidine monophosphate + CL(a-13:0/a-17:0/i-14:0/a-17:0); enzyme: Cardiolipin synthase (CRLS1)

## Linked pathways
Glycolysis via Dihydroxyacetone phosphate

## Proteins
Phosphatidate cytidylyltransferase 2 (CDS2, O95674); Cardiolipin synthase (CRLS1, Q9UJA2); CDP-diacylglycerol--glycerol-3-phosphate 3-phosphatidyltransferase, mitochondrial (PGS1, Q32NB8); Glycerol-3-phosphate acyltransferase 1, mitochondrial (GPAM, Q9HCL2); Glycerol-3-phosphate dehydrogenase [NAD(+)], cytoplasmic (GPD1, P21695); Phosphatidylglycerophosphatase and protein-tyrosine phosphatase 1 (PTPMT1, Q8WUK0); 1-acyl-sn-glycerol-3-phosphate acyltransferase epsilon (AGPAT5, Q9NUQ2)

## Metabolites
Anteisoheptadecanoyl-CoA; Anteisotridecanoyl-CoA; CDP-DG(a-13:0/a-17:0); CDP-DG(i-14:0/a-17:0); CL(a-13:0/a-17:0/i-14:0/a-17:0); Coenzyme A; Cytidine monophosphate; Cytidine triphosphate; Dihydroxyacetone phosphate; Glycerol 3-phosphate; Hydrogen Ion; LPA(a-13:0/0:0); NAD; NADH; PA(a-13:0/a-17:0); PG(a-13:0/a-17:0); PGP(a-13:0/a-17:0); Phosphate; Pyrophosphate; Water

## Summary
Cardiolipin (CL) is an important component of the inner mitochondrial membrane where it constitutes about 20% of the total lipid composition. It is essential for the optimal function of numerous enzymes that are involved in mitochondrial energy metabolism. (Wikipedia) Cardiolipin biosynthesis occurs mainly in the mitochondria, but there also exists an alternative synthesis route for CDP-diacylglycerol that takes place in the endoplasmic reticulum. This second route may supplement this pathway. All membrane-localized enzymes are coloured dark green in the image. First, dihydroxyacetone phosphate (or glycerone phosphate) from glycolysis is used by the cytosolic enzyme glycerol-3-phosphate dehydrogenase [NAD(+)] to synthesize sn-glycerol 3-phosphate. Second, the mitochondrial outer membrane enzyme glycerol-3-phosphate acyltransferase esterifies an acyl-group to the sn-1 position of sn-glycerol 3-phosphate to form 1-acyl-sn-glycerol 3-phosphate (lysophosphatidic acid or LPA). Third, the enzyme 1-acyl-sn-glycerol-3-phosphate acyltransferase converts LPA into phosphatidic acid (PA or 1,2-diacyl-sn-glycerol 3-phosphate) by esterifying an acyl-group to the sn-2 position of the glycerol backbone. PA is then transferred to the inner mitochondrial membrane to continue cardiolipin synthesis. Fourth, magnesium-dependent phosphatidate cytidylyltransferase catalyzes the conversion of PA into CDP-diacylglycerol. Fifth, CDP-diacylglycerol--glycerol-3-phosphate 3-phosphatidyltransferase synthesizes phosphatidylglycerophosphate (PGP). Sixth, phosphatidylglycerophosphatase and protein-tyrosine phosphatase dephosphorylates PGP to form phosphatidylglycerol (PG). Last, cardiolipin synthase catalyzes the synthesis of cardiolipin by transferring a phosphatidyl group from a second CDP-diacylglycerol to PG. It requires a divalent metal cation cofactor. Newly synthesized cardiolipins undergo remodeling, a process carried out by the enzyme tafazzin. A mutated tafazzin gene disrupts this post-synthetic remodeling and causes Barth syndrome (BTHS), an X-linked human disease (PMID: 16973164). BTHS patients seem to lack acyl specificity and consequently, many potential cardiolipin species can exist (PMID: 16226238).

## References
PMID 16678169, PMID 21173190, PMID 22409430, PMID 18238778, PMID 16460752, PMID 24549054, PMID 7772607, PMID 14702039, PMID 17974005